One subsystem of Path2Models BMID000000141096, a genome-scale metabolic model of Acinetobacter baumannii (strain AB0057): 1 reaction and 4 genes.
The model assigns no subsystems; reactions are grouped by the KEGG pathway of their KEGG reaction, so a group may be only a fragment of its pathway. Arrows are two-way because the pipeline did not curate directions.

- indole + D-glyceraldehyde 3-phosphate <-> (1S,2R)-1-C-(indol-3-yl)glycerol 3-phosphate(2-) in the intracellular. (1S,2R)-1-C-(indol-3-yl)glycerol 3-phosphate D-glyceraldehyde-3-phosphate-lyase (EC 4.1.2.8, 4.2.1.20), encoded by AB57_3373 or MetaCyc_GHQY_1920_MONOMER or MetaCyc_GHQY_3356_MONOMER or MetaCyc_GHQY_3361_MONOMER. KEGG R02340.

Subsystem: Benzoxazinoid biosynthesis